A KEGG organism pathway
Organism: Bacillus subtilis BSn5 (Prokaryotes > Bacteria > Bacilli > Bacillus)
The steps and any description are KEGG's general ones. This genome's genes are matched to them by orthology.
Only part of this genome's gene assignments is listed here.

[Reactions]
* Benzoyl phosphate => Benzoate. Benzoyl phosphate + H2O <=> Benzoate + Orthophosphate (R01421, EC 3.6.1.7). Catalysed by acylphosphatase: BSn5_15725.
* 4-Hydroxy-3-methoxy-benzaldehyde => Vanillate. 4-Hydroxy-3-methoxy-benzaldehyde + NAD+ + H2O <=> Vanillate + NADH + H+ (R05699, EC 1.2.1.67). Catalysed by vanillin dehydrogenase: BSn5_15585.
* Parathion => Paraoxon. Parathion + [Reduced NADPH---hemoprotein reductase] + Oxygen <=> Paraoxon + [Oxidized NADPH---hemoprotein reductase] + Sulfur + H2O (R05259, EC 1.14.14.1). Catalysed by cytochrome P450 / NADPH-cytochrome P450 reductase: BSn5_04360, BSn5_15535.
* Phenol => 4-Hydroxybenzoate. 4-Hydroxybenzoate <=> Phenol + CO2 (R01238, EC 4.1.1.61). Catalysed by vanillate/4-hydroxybenzoate decarboxylase subunit C: BSn5_13415; flavin prenyltransferase: BSn5_13410; vanillate/4-hydroxybenzoate decarboxylase subunit D: BSn5_13420.
* 3-Hydroxy-5-oxohexanoate => 3-Hydroxy-5-oxohexanoyl-CoA. 3-Hydroxy-5-oxohexanoate + Acetyl-CoA <=> 3-Hydroxy-5-oxohexanoyl-CoA + Acetate (R07832, EC 2.8.3.8). Catalysed by acetate CoA/acetoacetate CoA-transferase alpha subunit: BSn5_01245; acetate CoA/acetoacetate CoA-transferase beta subunit: BSn5_01240.

The pathway described above: Aminobenzoate degradation - Bacillus subtilis BSn5
KEGG pathway bsn00627
Class: Metabolism > Xenobiotics biodegradation and metabolism
